A KEGG organism pathway
Organism: Lacticaseibacillus rhamnosus LOCK908 (Prokaryotes > Bacteria > Bacilli > Lacticaseibacillus)
Derived from the reference map by orthology, which does not show that the pathway is active here.

## Reactions
L-Methionine => S-Adenosyl-L-methionine. Orthophosphate + Diphosphate + S-Adenosyl-L-methionine <=> ATP + L-Methionine + H2O (R00177, EC 2.5.1.6). Catalysed by S-adenosylmethionine synthetase: LOCK908_0904.
cis-beta-D-Glucosyl-2-hydroxycinnamate => cis-2-Hydroxycinnamate. cis-beta-D-Glucosyl-2-hydroxycinnamate + H2O <=> cis-2-Hydroxycinnamate + D-Glucose (R04998, EC 3.2.1.21). Catalysed by beta-glucosidase: LOCK908_0672.

This pathway is Biosynthesis of various plant secondary metabolites - Lacticaseibacillus rhamnosus LOCK908.
KEGG pathway lrc00999
Class: Metabolism > Biosynthesis of other secondary metabolites
